Tryptophan metabolism in Aneurinibacillus aneurinilyticus ATCC 12856
Subsystem of AGORA 1.03 Aneurinibacillus aneurinilyticus ATCC 12856, a genome-scale metabolic model of Aneurinibacillus aneurinilyticus ATCC 12856. It holds 11 reactions and 18 genes.

1. Acetyl Coenzyme A C-Acetyltransferase (ACACT1r), EC 2.3.1.9
   2 Acetyl-CoA ⇌ Acetoacetyl-CoA + Coenzyme A  (cytosol)
   Genes: g.216026.CDS.4341 or (g.216026.CDS.3123 or g.216026.CDS.2108 or g.216026.CDS.4991 or g.216026.CDS.4230 or g.216026.CDS.5583 or g.216026.CDS.3355) or (g.216026.CDS.5583 or g.216026.CDS.3355 or g.216026.CDS.4230 or g.216026.CDS.4991 or g.216026.CDS.2108 or g.216026.CDS.3123)

2. anthranilate synthase (ANS), EC 4.1.3.27
   chorismate + L-glutamine → anthranilate + L-glutamate(1-) + proton + pyruvate  (cytosol)
   Genes: g.216026.CDS.3947 and g.216026.CDS.2558

3. anthranilate phosphoribosyltransferase (ANPRT), EC 2.4.2.18
   anthranilate + 5-Phospho-alpha-D-ribose 1-diphosphate → Diphosphate + N-(5-Phospho-D-ribosyl)anthranilate  (cytosol)
   Genes: g.216026.CDS.2606 or g.216026.CDS.3729

4. phosphoribosylanthranilate isomerase (PRAI), EC 5.3.1.24
   N-(5-Phospho-D-ribosyl)anthranilate ⇌ 1-(2-Carboxyphenylamino)-1-deoxy-D-ribulose 5-phosphate  (cytosol)
   Genes: g.216026.CDS.3767

5. indole-3-glycerol-phosphate synthase (IGPS), EC 4.1.1.48
   1-(2-Carboxyphenylamino)-1-deoxy-D-ribulose 5-phosphate + proton → C-(3-Indolyl)-glycerol 3-phosphate + carbon dioxide + Water  (cytosol)
   Genes: g.216026.CDS.3308

6. tryptophan synthase (indoleglycerol phosphate) (TRPS1), EC 4.2.1.20
   C-(3-Indolyl)-glycerol 3-phosphate + L-serine → Glyceraldehyde 3-phosphate + Water + L-tryptophan  (cytosol)
   Genes: (g.216026.CDS.3511 and (g.216026.CDS.3158 or g.216026.CDS.1330)) or g.216026.CDS.738

7. Tryptophan 2-monooxygenase (L_TRPCOO)
   O2 + L-tryptophan ⇌ carbon dioxide + Water + Indole-3-acetamide  (cytosol)
   Genes: g.216026.CDS.1170

8. Tryptophanase (L-tryptophan) irreversible (TRPAS2i)
   Water + L-tryptophan → Indole + Ammonium + pyruvate  (cytosol)

9. tryptophan synthase (indole) (TRPS2), EC 4.2.1.122, 4.2.1.20
   Indole + L-serine → Water + L-tryptophan  (cytosol)
   Genes: (g.216026.CDS.3511 and (g.216026.CDS.3158 or g.216026.CDS.1330)) or g.216026.CDS.738

10. tryptophan synthase (indoleglycerol phosphate) (TRPS3), EC 4.1.2.8, 4.2.1.20
   C-(3-Indolyl)-glycerol 3-phosphate → Glyceraldehyde 3-phosphate + Indole  (cytosol)
   Genes: (g.216026.CDS.3511 and (g.216026.CDS.3158 or g.216026.CDS.1330)) or g.216026.CDS.738

11. anthranilate synthase 2 (ANS2), EC 4.1.3.27
   chorismate + Ammonium → anthranilate + Water + proton + pyruvate  (cytosol)
   Genes: g.216026.CDS.2558 and g.216026.CDS.3947

Genes: g.216026.CDS.4341, g.216026.CDS.3123, g.216026.CDS.2108, g.216026.CDS.4991, g.216026.CDS.4230, g.216026.CDS.5583, g.216026.CDS.3355, g.216026.CDS.2606, g.216026.CDS.3729, g.216026.CDS.3947, g.216026.CDS.2558, g.216026.CDS.3308, g.216026.CDS.1170, g.216026.CDS.3767, g.216026.CDS.3511, g.216026.CDS.3158, g.216026.CDS.1330, g.216026.CDS.738